One subsystem of tsampler (dmccloskey/thermodynamics), a genome-scale metabolic model of Escherichia coli str. K-12 substr. MG1655: 9 reactions and 14 genes.

1. Sulfate adenyltransferase, EC 2.7.7.4
   Sulfate [cytosol] + ATP [cytosol] + H2O [cytosol] + GTP [cytosol] → Diphosphate [cytosol] + Phosphate [cytosol] + GDP [cytosol] + Adenosine 5'-phosphosulfate [cytosol] + SADT2_plus
   Genes: cysN and cysD

2. adenylyl-sulfate kinase, EC 2.7.1.25
   ATP [cytosol] + Adenosine 5'-phosphosulfate [cytosol] → ADP [cytosol] + H+ [cytosol] + 3'-Phosphoadenylyl sulfate [cytosol] + ADSK_plus
   Genes: cysC

3. phosphoadenylyl-sulfate reductase (thioredoxin), EC 1.8.4.8
   3'-Phosphoadenylyl sulfate [cytosol] + Reduced thioredoxin [cytosol] → 2 H+ [cytosol] + Adenosine 3',5'-bisphosphate [cytosol] + Oxidized thioredoxin [cytosol] + Sulfite [cytosol] + PAPSR_plus
   Genes: (cysH and trxC) or (cysH and trxA)

4. 3',5'-bisphosphate nucleotidase, EC 3.1.3.7, 3.1.3.97
   H2O [cytosol] + Adenosine 3',5'-bisphosphate [cytosol] → Phosphate [cytosol] + AMP [cytosol] + BPNT_plus
   Genes: cysQ

5. sulfite reductase (NADPH2)
   3 Nicotinamide adenine dinucleotide phosphate - reduced [cytosol] + 5 H+ [cytosol] + Sulfite [cytosol] → 3 Nicotinamide adenine dinucleotide phosphate [cytosol] + 3 H2O [cytosol] + Hydrogen sulfide [cytosol] + SULRi_plus
   Genes: cysI and cysJ

6. cysteine synthase, EC 2.5.1.47, 2.5.1.65
   Hydrogen sulfide [cytosol] + O-Acetyl-L-serine [cytosol] → L-Cysteine [cytosol] + H+ [cytosol] + Acetate [cytosol] + CYSS_plus
   Genes: cysK or cysM

7. Cysteine Desulfhydrase, EC 4.4.1.1, 4.4.1.28, 4.4.1.8
   H2O [cytosol] + L-Cysteine [cytosol] → Ammonium [cytosol] + Pyruvate [cytosol] + Hydrogen sulfide [cytosol] + CYSDS_plus
   Genes: tnaA or metC

8. serine O-acetyltransferase, EC 2.3.1.30
   L-Serine [cytosol] + Acetyl-CoA [cytosol] → Coenzyme A [cytosol] + O-Acetyl-L-serine [cytosol] + SERAT_plus
   Genes: cysE

9. SERAT_reverse
   Coenzyme A [cytosol] + O-Acetyl-L-serine [cytosol] → L-Serine [cytosol] + Acetyl-CoA [cytosol] + SERAT_reverse_plus
   Genes: cysE

Genes: cysC, cysQ, tnaA, metC, cysK, cysM, cysH, trxC, trxA, cysN, cysD, cysE, cysI, cysJ

Subsystem: Cysteine Metabolism